One subsystem of EMBL GEMs Parapedobacter koreensis Jip14, a genome-scale metabolic model of Parapedobacter koreensis Jip14: 4 reactions and 4 genes.
The model file names no subsystems; reactions are grouped by the subsystem or pathway that their identifiers have in BiGG, VMH, KEGG or MetaCyc, so a group may be only a fragment of its pathway.

1. Glycine C acetyltransferase  irreversible, EC 2.3.1.37
   L-2-Amino-3-oxobutanoate + CoA → Acetyl-CoA + Glycine  (cytosol)
   Genes: WP_090606395.1

2. HSDx, EC 1.1.1.3
   L-Homoserine + NAD+ ⇌ L-Aspartate 4-semialdehyde + H+ + NADH  (cytosol)
   Genes: WP_090604554.1

3. L-allo-Threonine Aldolase, EC 4.1.2.5
   L-Allo-threonine → Acetaldehyde + Glycine  (cytosol)
   Genes: WP_090602487.1

4. Threonine aldolase, EC 4.1.2.5
   L-Threonine → Acetaldehyde + Glycine  (cytosol)
   Genes: WP_090602487.1 or WP_090607607.1

Genes: WP_090606395.1, WP_090604554.1, WP_090602487.1, WP_090607607.1

Subsystem: Glycine, serine, alanine, and threonine metabolism